One subsystem of CS_bin_18_pep (JianfengLiu1/Biohydrogen_GEMs_iMeta), a genome-scale metabolic model of an organism or community that the file does not name: 87 reactions and 24 genes.
The model file names no subsystems; reactions are grouped by the subsystem or pathway that their identifiers have in BiGG, VMH, KEGG or MetaCyc, so a group may be only a fragment of its pathway.

reaction | equation | compartment | EC | gene rule | PMID
1,2 diacylglycerol transport via flipping (periplasm to cytoplasm, n-C14:0) | 1,2-Diacyl-sn-glycerol (ditetradecanoyl, n-C14:0) [periplasm] => 1,2-Diacyl-sn-glycerol (ditetradecanoyl, n-C14:0) [cytosol] | several | - | - | -
1,2 diacylglycerol transport via flipping (periplasm to cytoplasm, n-C14:1) | 1,2-Diacyl-sn-glycerol (ditetradec-7-enoyl, n-C14:1) [periplasm] => 1,2-Diacyl-sn-glycerol (ditetradec-7-enoyl, n-C14:1) [cytosol] | several | - | - | -
1,2 diacylglycerol transport via flipping (periplasm to cytoplasm, n-C16:0) | 1,2-Diacyl-sn-glycerol (dihexadecanoyl, n-C16:0) [periplasm] => 1,2-Diacyl-sn-glycerol (dihexadecanoyl, n-C16:0) [cytosol] | several | - | - | -
1,2 diacylglycerol transport via flipping (periplasm to cytoplasm, n-C18:0) | 1,2-Diacyl-sn-glycerol (dioctadecanoyl, n-C18:0) [periplasm] => 1,2-Diacyl-sn-glycerol (dioctadecanoyl, n-C18:0) [cytosol] | several | - | - | -
1,2 diacylglycerol transport via flipping (periplasm to cytoplasm, n-C18:1) | 1,2-Diacyl-sn-glycerol (dioctadec-11-enoyl, n-C18:1) [periplasm] => 1,2-Diacyl-sn-glycerol (dioctadec-11-enoyl, n-C18:1) [cytosol] | several | - | - | -
2-Acyl-sn-glycero-3-phosphoethanolamine (n-C12:0) transporter via facilitated diffusion (periplasm) | 2-Acyl-sn-glycero-3-phosphoethanolamine (n-C12:0) [periplasm] => 2-Acyl-sn-glycero-3-phosphoethanolamine (n-C12:0) [cytosol] | several | - | - | -
2-Acyl-sn-glycero-3-phosphoethanolamine (n-C14:0) transporter via facilitated diffusion (periplasm) | 2-Acyl-sn-glycero-3-phosphoethanolamine (n-C14:0) [periplasm] => 2-Acyl-sn-glycero-3-phosphoethanolamine (n-C14:0) [cytosol] | several | - | - | -
2-Acyl-sn-glycero-3-phosphoethanolamine (n-C14:1) transporter via facilitated diffusion (periplasm) | 2-Acyl-sn-glycero-3-phosphoethanolamine (n-C14:1) [periplasm] => 2-Acyl-sn-glycero-3-phosphoethanolamine (n-C14:1) [cytosol] | several | - | - | -
2-Acyl-sn-glycero-3-phosphoethanolamine (n-C16:0) transporter via facilitated diffusion (periplasm) | 2-Acyl-sn-glycero-3-phosphoethanolamine (n-C16:0) [periplasm] => 2-Acyl-sn-glycero-3-phosphoethanolamine (n-C16:0) [cytosol] | several | - | - | -
2-Acyl-sn-glycero-3-phosphoethanolamine (n-C16:1) transporter via facilitated diffusion (periplasm) | 2-Acyl-sn-glycero-3-phosphoethanolamine (n-C16:1) [periplasm] => 2-Acyl-sn-glycero-3-phosphoethanolamine (n-C16:1) [cytosol] | several | - | - | -
2-Acyl-sn-glycero-3-phosphoethanolamine (n-C18:0) transporter via facilitated diffusion (periplasm) | 2-Acyl-sn-glycero-3-phosphoethanolamine (n-C18:0) [periplasm] => 2-Acyl-sn-glycero-3-phosphoethanolamine (n-C18:0) [cytosol] | several | - | - | -
2-Acyl-sn-glycero-3-phosphoethanolamine (n-C18:1) transporter via facilitated diffusion (periplasm) | 2-Acyl-sn-glycero-3-phosphoethanolamine (n-C18:1) [periplasm] => 2-Acyl-sn-glycero-3-phosphoethanolamine (n-C18:1) [cytosol] | several | - | - | -
2-Acyl-sn-glycero-3-phosphoglycerol (n-C12:0) transporter via facilitated diffusion (periplasm) | 2-Acyl-sn-glycero-3-phosphoglycerol (n-C12:0) [periplasm] => 2-Acyl-sn-glycero-3-phosphoglycerol (n-C12:0) [cytosol] | several | - | - | -
2-Acyl-sn-glycero-3-phosphoglycerol (n-C14:0) transporter via facilitated diffusion (periplasm) | 2-Acyl-sn-glycero-3-phosphoglycerol (n-C14:0) [periplasm] => 2-Acyl-sn-glycero-3-phosphoglycerol (n-C14:0) [cytosol] | several | - | - | -
2-Acyl-sn-glycero-3-phosphoglycerol (n-C14:1) transporter via facilitated diffusion (periplasm) | 2-Acyl-sn-glycero-3-phosphoglycerol (n-C14:1) [periplasm] => 2-Acyl-sn-glycero-3-phosphoglycerol (n-C14:1) [cytosol] | several | - | - | -
2-Acyl-sn-glycero-3-phosphoglycerol (n-C16:0) transporter via facilitated diffusion (periplasm) | 2-Acyl-sn-glycero-3-phosphoglycerol (n-C16:0) [periplasm] => 2-Acyl-sn-glycero-3-phosphoglycerol (n-C16:0) [cytosol] | several | - | - | -
2-Acyl-sn-glycero-3-phosphoglycerol (n-C16:1) transporter via facilitated diffusion (periplasm) | 2-Acyl-sn-glycero-3-phosphoglycerol (n-C16:1) [periplasm] => 2-Acyl-sn-glycero-3-phosphoglycerol (n-C16:1) [cytosol] | several | - | - | -
2-Acyl-sn-glycero-3-phosphoglycerol (n-C18:0) transporter via facilitated diffusion (periplasm) | 2-Acyl-sn-glycero-3-phosphoglycerol (n-C18:0) [periplasm] => 2-Acyl-sn-glycero-3-phosphoglycerol (n-C18:0) [cytosol] | several | - | - | -
2-Acyl-sn-glycero-3-phosphoglycerol (n-C18:1) transporter via facilitated diffusion (periplasm) | 2-Acyl-sn-glycero-3-phosphoglycerol (n-C18:1) [periplasm] => 2-Acyl-sn-glycero-3-phosphoglycerol (n-C18:1) [cytosol] | several | - | - | -
Adenosine transport in via proton symport (periplasm) | Adenosine [periplasm] + H+ [periplasm] => Adenosine [cytosol] + H+ [cytosol] | several | - | CS_bin_18_GM001866 | -
Calcium transport via ABC system (periplasm) | ATP [cytosol] + Calcium [periplasm] + H2O [cytosol] => ADP [cytosol] + Calcium [cytosol] + H+ [cytosol] + Phosphate [cytosol] | several | 3.6.3.8 | CS_bin_18_GM001048 | -
CO2 transporter via diffusion (periplasm) | CO2 [periplasm] <=> CO2 [cytosol] | several | - | none (spontaneous) | -
Copper transport via ABC system (periplasm) | ATP [cytosol] + Copper [periplasm] + H2O [cytosol] => ADP [cytosol] + Copper [cytosol] + H+ [cytosol] + Phosphate [cytosol] | several | 3.6.3.4 | CS_bin_18_GM001224 | -
Cytidine transport in via proton symport (periplasm) | Cytidine [periplasm] + H+ [periplasm] => Cytidine [cytosol] + H+ [cytosol] | several | - | CS_bin_18_GM001866 | -
Co transport via diffusion (periplasm to cytosol) | Carbon monoxide [periplasm] <=> Carbon monoxide [cytosol] | several | - | none (spontaneous) | -
Deoxyadenosine transport in via proton symport (periplasm) | Deoxyadenosine [periplasm] + H+ [periplasm] => Deoxyadenosine [cytosol] + H+ [cytosol] | several | - | CS_bin_18_GM001866 | -
D-alanine transport via ABC peptide transporter | D-Alanine [periplasm] + ATP [cytosol] + H2O [cytosol] => ADP [cytosol] + D-Alanine [cytosol] + H+ [cytosol] + Phosphate [cytosol] | several | - | CS_bin_18_GM001653 | -
Deoxycytidine transport in via proton symport (periplasm) | Deoxycytidine [periplasm] + H+ [periplasm] => Deoxycytidine [cytosol] + H+ [cytosol] | several | - | CS_bin_18_GM001866 | -
Deoxyguanosine transport in via proton symport (periplasm) | Deoxyguanosine [periplasm] + H+ [periplasm] => Deoxyguanosine [cytosol] + H+ [cytosol] | several | - | CS_bin_18_GM001866 | -
Deoxyuridine transport in via proton symport (periplasm) | Deoxyuridine [periplasm] + H+ [periplasm] => Deoxyuridine [cytosol] + H+ [cytosol] | several | - | CS_bin_18_GM001866 | -
Iron (III) transport via ABC system (GTP) (periplasm) | Iron (Fe3+) [periplasm] + GTP [cytosol] + H2O [cytosol] => Iron (Fe3+) [cytosol] + GDP [cytosol] + H+ [cytosol] + Phosphate [cytosol] | several | - | CS_bin_18_GM002387 | -
Sn-glycerol-3-phosphoethanolamine transport via ABC system (periplasm) | ATP [cytosol] + Sn-Glycero-3-phosphoethanolamine [periplasm] + H2O [cytosol] => ADP [cytosol] + Sn-Glycero-3-phosphoethanolamine [cytosol] + H+ [cytosol] + Phosphate [cytosol] | several | - | CS_bin_18_GM002277 | -
Sn-glycerol-3-phosphoglycerol transport via ABC system (periplasm) | ATP [cytosol] + Glycerophosphoglycerol [periplasm] + H2O [cytosol] => ADP [cytosol] + Glycerophosphoglycerol [cytosol] + H+ [cytosol] + Phosphate [cytosol] | several | - | CS_bin_18_GM002277 | -
Sn-Glycerol 3-phosphate transport via ABC system (periplasm) | ATP [cytosol] + Glycerol 3-phosphate [periplasm] + H2O [cytosol] => ADP [cytosol] + Glycerol 3-phosphate [cytosol] + H+ [cytosol] + Phosphate [cytosol] | several | 3.6.3.20 | CS_bin_18_GM002277 | -
Glycerol-3-phosphate : phosphate antiporter (periplasm) | Glycerol 3-phosphate [periplasm] + Phosphate [cytosol] => Glycerol 3-phosphate [cytosol] + Phosphate [periplasm] | several | - | CS_bin_18_GM002327 | -
Glycerol transport via channel (periplasm) | Glycerol [cytosol] <=> Glycerol [periplasm] | several | - | none (spontaneous) | -
Guanosine transport in via proton symport (periplasm) | Guanosine [periplasm] + H+ [periplasm] => Guanosine [cytosol] + H+ [cytosol] | several | - | CS_bin_18_GM001866 | -
H2O transport via diffusion (periplasm) | H2O [periplasm] <=> H2O [cytosol] | several | - | CS_bin_18_GM000624 (can also be spontaneous) | -
L-isoleucine transport via ABC system (periplasm) | ATP [cytosol] + H2O [cytosol] + L-Isoleucine [periplasm] => ADP [cytosol] + H+ [cytosol] + L-Isoleucine [cytosol] + Phosphate [cytosol] | several | - | CS_bin_18_GM001653 or (CS_bin_18_GM001653 and CS_bin_18_GM001654) or (CS_bin_18_GM001652 and CS_bin_18_GM001653 and CS_bin_18_GM001654) or (CS_bin_18_GM000877 and CS_bin_18_GM000879 and CS_bin_18_GM000880 and CS_bin_18_GM000881 and CS_bin_18_GM001654) | -
L-Lyxose transport via proton symport (periplasm) | H+ [periplasm] + L-Lyxose [periplasm] => H+ [cytosol] + L-Lyxose [cytosol] | several | - | CS_bin_18_GM001311 | -
Magnesium transport in via proton symport (periplasm) | H+ [periplasm] + Magnesium [periplasm] => H+ [cytosol] + Magnesium [cytosol] | several | - | CS_bin_18_GM001761 | -
Manganese transport in via permease (no H+) | Manganese [cytosol] => Manganese [periplasm] | several | - | CS_bin_18_GM000261 | -
Phosphatidate transport via ABC system (n-C12:0, periplasm) | ATP [cytosol] + H2O [cytosol] + 1,2-didodecanoyl-sn-glycerol 3-phosphate [cytosol] => ADP [cytosol] + H+ [cytosol] + 1,2-didodecanoyl-sn-glycerol 3-phosphate [periplasm] + Phosphate [cytosol] | several | - | CS_bin_18_GM002318 | -
Phosphatidate transport via ABC system (n-C14:0, periplasm) | ATP [cytosol] + H2O [cytosol] + 1,2-ditetradecanoyl-sn-glycerol 3-phosphate [cytosol] => ADP [cytosol] + H+ [cytosol] + 1,2-ditetradecanoyl-sn-glycerol 3-phosphate [periplasm] + Phosphate [cytosol] | several | - | CS_bin_18_GM002318 | -
Phosphatidate transport via ABC system (n-C14:1, periplasm) | ATP [cytosol] + H2O [cytosol] + 1,2-ditetradec-7-enoyl-sn-glycerol 3-phosphate [cytosol] => ADP [cytosol] + H+ [cytosol] + 1,2-ditetradec-7-enoyl-sn-glycerol 3-phosphate [periplasm] + Phosphate [cytosol] | several | - | CS_bin_18_GM002318 | -
Phosphatidate transport via ABC system (n-C16:0, periplasm) | ATP [cytosol] + H2O [cytosol] + 1,2-dihexadecanoyl-sn-glycerol 3-phosphate [cytosol] => ADP [cytosol] + H+ [cytosol] + 1,2-dihexadecanoyl-sn-glycerol 3-phosphate [periplasm] + Phosphate [cytosol] | several | - | CS_bin_18_GM002318 | -
Phosphatidate transport via ABC system (n-C16:1, periplasm) | ATP [cytosol] + H2O [cytosol] + 1,2-dihexadec-9-enoyl-sn-glycerol 3-phosphate [cytosol] => ADP [cytosol] + H+ [cytosol] + 1,2-dihexadec-9-enoyl-sn-glycerol 3-phosphate [periplasm] + Phosphate [cytosol] | several | - | CS_bin_18_GM002318 | -
Phosphatidate transport via ABC system (n-C18:0, periplasm) | ATP [cytosol] + H2O [cytosol] + 1,2-dioctadecanoyl-sn-glycerol 3-phosphate [cytosol] => ADP [cytosol] + H+ [cytosol] + 1,2-dioctadecanoyl-sn-glycerol 3-phosphate [periplasm] + Phosphate [cytosol] | several | - | CS_bin_18_GM002318 | -
Phosphatidate transport via ABC system (n-C18:1, periplasm) | ATP [cytosol] + H2O [cytosol] + 1,2-dioctadec-11-enoyl-sn-glycerol 3-phosphate [cytosol] => ADP [cytosol] + H+ [cytosol] + 1,2-dioctadec-11-enoyl-sn-glycerol 3-phosphate [periplasm] + Phosphate [cytosol] | several | - | CS_bin_18_GM002318 | -
Phosphatidylethanolamine transport via ABC system (n-C12:0, periplasm) | ATP [cytosol] + H2O [cytosol] + Phosphatidylethanolamine (didodecanoyl, n-C12:0) [cytosol] => ADP [cytosol] + H+ [cytosol] + Phosphatidylethanolamine (didodecanoyl, n-C12:0) [periplasm] + Phosphate [cytosol] | several | - | CS_bin_18_GM002318 | -
Phosphatidylethanolamine transport via ABC system (n-C14:0, periplasm) | ATP [cytosol] + H2O [cytosol] + Phosphatidylethanolamine (ditetradecanoyl, n-C14:0) [cytosol] => ADP [cytosol] + H+ [cytosol] + Phosphatidylethanolamine (ditetradecanoyl, n-C14:0) [periplasm] + Phosphate [cytosol] | several | - | CS_bin_18_GM002318 | -
Phosphatidylethanolamine transport via ABC system (n-C14:1, periplasm) | ATP [cytosol] + H2O [cytosol] + Phosphatidylethanolamine (ditetradec-7-enoyl, n-C14:1) [cytosol] => ADP [cytosol] + H+ [cytosol] + Phosphatidylethanolamine (ditetradec-7-enoyl, n-C14:1) [periplasm] + Phosphate [cytosol] | several | - | CS_bin_18_GM002318 | -
Phosphatidylethanolamine transport via ABC system (n-C16:0, periplasm) | ATP [cytosol] + H2O [cytosol] + Phosphatidylethanolamine (dihexadecanoyl, n-C16:0) [cytosol] => ADP [cytosol] + H+ [cytosol] + Phosphatidylethanolamine (dihexadecanoyl, n-C16:0) [periplasm] + Phosphate [cytosol] | several | - | CS_bin_18_GM002318 | -
Phosphatidylethanolamine transport via ABC system (n-C16:1, periplasm) | ATP [cytosol] + H2O [cytosol] + Phosphatidylethanolamine (dihexadec-9enoyl, n-C16:1) [cytosol] => ADP [cytosol] + H+ [cytosol] + Phosphatidylethanolamine (dihexadec-9enoyl, n-C16:1) [periplasm] + Phosphate [cytosol] | several | - | CS_bin_18_GM002318 | -
Phosphatidylethanolamine transport via ABC system (n-C18:0, periplasm) | ATP [cytosol] + H2O [cytosol] + Phosphatidylethanolamine (dioctadecanoyl, n-C18:0) [cytosol] => ADP [cytosol] + H+ [cytosol] + Phosphatidylethanolamine (dioctadecanoyl, n-C18:0) [periplasm] + Phosphate [cytosol] | several | - | CS_bin_18_GM002318 | -
Phosphatidylethanolamine transport via ABC system (n-C18:1, periplasm) | ATP [cytosol] + H2O [cytosol] + Phosphatidylethanolamine (dioctadec-11-enoyl, n-C18:1) [cytosol] => ADP [cytosol] + H+ [cytosol] + Phosphatidylethanolamine (dioctadec-11-enoyl, n-C18:1) [periplasm] + Phosphate [cytosol] | several | - | CS_bin_18_GM002318 | -
Phosphatidylglycerol transport via ABC system (n-C12:0, periplasm) | ATP [cytosol] + H2O [cytosol] + Phosphatidylglycerol (didodecanoyl, n-C12:0) [cytosol] => ADP [cytosol] + H+ [cytosol] + Phosphatidylglycerol (didodecanoyl, n-C12:0) [periplasm] + Phosphate [cytosol] | several | - | CS_bin_18_GM002318 | -
Phosphatidylglycerol transport via ABC system (n-C14:0, periplasm) | ATP [cytosol] + H2O [cytosol] + Phosphatidylglycerol (ditetradecanoyl, n-C14:0) [cytosol] => ADP [cytosol] + H+ [cytosol] + Phosphatidylglycerol (ditetradecanoyl, n-C14:0) [periplasm] + Phosphate [cytosol] | several | - | CS_bin_18_GM002318 | -
Phosphatidylglycerol transport via ABC system (n-C14:1, periplasm) | ATP [cytosol] + H2O [cytosol] + Phosphatidylglycerol (ditetradec-7-enoyl, n-C14:1) [cytosol] => ADP [cytosol] + H+ [cytosol] + Phosphatidylglycerol (ditetradec-7-enoyl, n-C14:1) [periplasm] + Phosphate [cytosol] | several | - | CS_bin_18_GM002318 | -
Phosphatidylglycerol transport via ABC system (n-C16:0, periplasm) | ATP [cytosol] + H2O [cytosol] + Phosphatidylglycerol (dihexadecanoyl, n-C16:0) [cytosol] => ADP [cytosol] + H+ [cytosol] + Phosphatidylglycerol (dihexadecanoyl, n-C16:0) [periplasm] + Phosphate [cytosol] | several | - | CS_bin_18_GM002318 | -
Phosphatidylglycerol transport via ABC system (n-C16:1, periplasm) | ATP [cytosol] + H2O [cytosol] + Phosphatidylglycerol (dihexadec-9-enoyl, n-C16:1) [cytosol] => ADP [cytosol] + H+ [cytosol] + Phosphatidylglycerol (dihexadec-9-enoyl, n-C16:1) [periplasm] + Phosphate [cytosol] | several | - | CS_bin_18_GM002318 | -
Phosphatidylglycerol transport via ABC system (n-C18:0, periplasm) | ATP [cytosol] + H2O [cytosol] + Phosphatidylglycerol (dioctadecanoyl, n-C18:0) [cytosol] => ADP [cytosol] + H+ [cytosol] + Phosphatidylglycerol (dioctadecanoyl, n-C18:0) [periplasm] + Phosphate [cytosol] | several | - | CS_bin_18_GM002318 | -
Phosphatidylglycerol transport via ABC system (n-C18:1, periplasm) | ATP [cytosol] + H2O [cytosol] + Phosphatidylglycerol (dioctadec-11-enoyl, n-C18:1) [cytosol] => ADP [cytosol] + H+ [cytosol] + Phosphatidylglycerol (dioctadec-11-enoyl, n-C18:1) [periplasm] + Phosphate [cytosol] | several | - | CS_bin_18_GM002318 | -
Phosphatidylglycerophosphate transport via ABC system (n-C14:0, periplasm) | ATP [cytosol] + H2O [cytosol] + Phosphatidylglycerophosphate (ditetradecanoyl, n-C14:0) [cytosol] => ADP [cytosol] + H+ [cytosol] + Phosphatidylglycerophosphate (ditetradecanoyl, n-C14:0) [periplasm] + Phosphate [cytosol] | several | - | CS_bin_18_GM002318 | -
Phosphatidylglycerophosphate transport via ABC system (n-C14:1, periplasm) | ATP [cytosol] + H2O [cytosol] + Phosphatidylglycerophosphate (ditetradec-7-enoyl, n-C14:1) [cytosol] => ADP [cytosol] + H+ [cytosol] + Phosphatidylglycerophosphate (ditetradec-7-enoyl, n-C14:1) [periplasm] + Phosphate [cytosol] | several | - | CS_bin_18_GM002318 | -
Phosphatidylglycerophosphate transport via ABC system (n-C16:1, periplasm) | ATP [cytosol] + H2O [cytosol] + Phosphatidylglycerophosphate (dihexadec-9-enoyl, n-C16:1) [cytosol] => ADP [cytosol] + H+ [cytosol] + Phosphatidylglycerophosphate (dihexadec-9-enoyl, n-C16:1) [periplasm] + Phosphate [cytosol] | several | - | CS_bin_18_GM002318 | -
Inorganic diphosphatase (one proton translocation) (periplasm) | H2O [cytosol] + Diphosphate [cytosol] => H+ [periplasm] + 2 Phosphate [cytosol] | several | 3.6.1.1 | CS_bin_18_GM001226 | -
L-rhamnose transport via proton symport (periplasm) | H+ [periplasm] + L-Rhamnose [periplasm] => H+ [cytosol] + L-Rhamnose [cytosol] | several | - | CS_bin_18_GM001311 | -
Thymidine transport in via proton symport (periplasm) | H+ [periplasm] + Thymidine [periplasm] => H+ [cytosol] + Thymidine [cytosol] | several | - | CS_bin_18_GM001866 | -
L-threonine transport via ABC system (periplasm) | ATP [cytosol] + H2O [cytosol] + L-Threonine [periplasm] => ADP [cytosol] + H+ [cytosol] + Phosphate [cytosol] + L-Threonine [cytosol] | several | - | (CS_bin_18_GM001653 and CS_bin_18_GM001654) or (CS_bin_18_GM001652 and CS_bin_18_GM001653 and CS_bin_18_GM001654) | -
Uridine transport in via proton symport (periplasm) | H+ [periplasm] + Uridine [periplasm] => H+ [cytosol] + Uridine [cytosol] | several | - | CS_bin_18_GM001866 | -
L-valine transport via ABC system (periplasm) | ATP [cytosol] + H2O [cytosol] + L-Valine [periplasm] => ADP [cytosol] + H+ [cytosol] + Phosphate [cytosol] + L-Valine [cytosol] | several | - | CS_bin_18_GM001653 or (CS_bin_18_GM001653 and CS_bin_18_GM001654) or (CS_bin_18_GM001652 and CS_bin_18_GM001653 and CS_bin_18_GM001654) or (CS_bin_18_GM000877 and CS_bin_18_GM000879 and CS_bin_18_GM000880 and CS_bin_18_GM000881 and CS_bin_18_GM001654) | -
Xanthosine transport via proton symport (periplasm) | H+ [periplasm] + Xanthosine [periplasm] => H+ [cytosol] + Xanthosine [cytosol] | several | - | CS_bin_18_GM001866 | -
Arsenate reversible transport via symport (periplasm) | Arsenate [periplasm] + H+ [periplasm] => Arsenate [cytosol] + H+ [cytosol] | several | - | CS_bin_18_GM000280 | -
Arsenate transporter via sodium antiport (periplasm) | Arsenate [cytosol] + Sodium [periplasm] => Arsenate [periplasm] + Sodium [cytosol] | several | - | - | -
Cadmium (Cd+2) transport out via proton antiport (periplasm) | Cadmium [cytosol] + H+ [periplasm] + Potassium [periplasm] => Cadmium [periplasm] + H+ [cytosol] + Potassium [cytosol] | several | - | CS_bin_18_GM000510 or CS_bin_18_GM000530 | -
Ammonium transport out via K+ antiport (periplasm) | Potassium [cytosol] + Ammonium [periplasm] => Potassium [periplasm] + Ammonium [cytosol] | several | - | CS_bin_18_GM001970 | -
Cobalt transport out via proton antiporter (periplasm) | Co2+ [cytosol] + H+ [periplasm] + Potassium [periplasm] => Co2+ [periplasm] + H+ [cytosol] + Potassium [cytosol] | several | - | CS_bin_18_GM000510 or CS_bin_18_GM000530 | -
Iron(II) transport out via antiport (periplasm) | Fe2+ [cytosol] + H+ [periplasm] + Potassium [periplasm] => Fe2+ [periplasm] + H+ [cytosol] + Potassium [cytosol] | several | - | CS_bin_18_GM000510 | -
Iron (II) transport via ABC system (GTP) (periplasm) | Fe2+ [periplasm] + GTP [cytosol] + H2O [cytosol] => Fe2+ [cytosol] + GDP [cytosol] + H+ [cytosol] + Phosphate [cytosol] | several | - | CS_bin_18_GM002387 | -
H+/K+ gastric/non-gastric P-ATPase and ABC ATPase (periplasm) | ATP [cytosol] + H2O [cytosol] + Potassium [periplasm] => ADP [cytosol] + H+ [periplasm] + Potassium [cytosol] + Phosphate [cytosol] | several | 3.6.3.10, 3.6.3.12 | CS_bin_18_GM000798 | -
Nickel transport out via antiport (periplasm) | H+ [periplasm] + Potassium [periplasm] + Nickel [cytosol] => H+ [cytosol] + Potassium [cytosol] + Nickel [periplasm] | several | - | CS_bin_18_GM000510 or CS_bin_18_GM000530 | -
Zinc transport out via antiport (periplasm) | H+ [periplasm] + Potassium [periplasm] + Zinc [cytosol] => H+ [cytosol] + Potassium [cytosol] + Zinc [periplasm] | several | - | CS_bin_18_GM000510 or CS_bin_18_GM000530 | -
Inosine transport in via proton symport (periplasm) | H+ [periplasm] + Inosine [periplasm] => H+ [cytosol] + Inosine [cytosol] | several | - | CS_bin_18_GM001866 | -
Inosine transport out via proton antiport (perisplasm) | H+ [periplasm] + Inosine [cytosol] => H+ [cytosol] + Inosine [periplasm] | several | - | - | -
L-leucine transport via ABC system (periplasm) | ATP [cytosol] + H2O [cytosol] + L-Leucine [periplasm] => ADP [cytosol] + H+ [cytosol] + L-Leucine [cytosol] + Phosphate [cytosol] | several | - | CS_bin_18_GM001653 or (CS_bin_18_GM001653 and CS_bin_18_GM001654) or (CS_bin_18_GM001652 and CS_bin_18_GM001653 and CS_bin_18_GM001654) or (CS_bin_18_GM000877 and CS_bin_18_GM000879 and CS_bin_18_GM000880 and CS_bin_18_GM000881 and CS_bin_18_GM001654) | -
L-leucine transport out via proton antiport (periplasm) | H+ [periplasm] + L-Leucine [cytosol] => H+ [cytosol] + L-Leucine [periplasm] | several | - | - | -

Subsystem: Transport, Inner Membrane